EMBL GEMs Thiobacillus denitrificans DSM 12475: Threonine and Lysine Metabolism
Organism: Thiobacillus denitrificans DSM 12475
12 reactions and 14 genes.
The model file names no subsystems; reactions are grouped by the subsystem or pathway that their identifiers have in BiGG, VMH, KEGG or MetaCyc, so a group may be only a fragment of its pathway.

1. Aspartate-semialdehyde dehydrogenase, EC 1.2.1.11
   L-Aspartate 4-semialdehyde + NADP+ + Phosphate <=> 4-Phospho-L-aspartate + H+ + NADPH  (cytosol)
   Genes: WP_026177224.1

2. Aspartate kinase, EC 2.7.2.4
   L-Aspartate + ATP <=> 4-Phospho-L-aspartate + ADP  (cytosol)
   Genes: WP_018079083.1

3. L-allo-threonine dehydrogenase, EC 1.1.1.381
   L-Allo-threonine + NADP+ <=> L-2-Amino-3-oxobutanoate + H+ + NADPH  (cytosol)
   Genes: WP_018079169.1 or WP_018079241.1

4. Dihydrodipicolinate synthase
   L-Aspartate 4-semialdehyde + Pyruvate => 2,3-Dihydrodipicolinate + H+ + 2 H2O  (cytosol)
   Genes: WP_018077410.1

5. Dihydrodipicolinate reductase (NADPH), EC 1.3.1.26
   2,3-Dihydrodipicolinate + H+ + NADPH => NADP+ + 2,3,4,5-Tetrahydrodipicolinate  (cytosol)
   Genes: WP_018077387.1

6. Tetrahydrodipicolinate succinylase, EC 2.3.1.117
   H2O + Succinyl-CoA + 2,3,4,5-Tetrahydrodipicolinate => CoA + N-Succinyl-2-L-amino-6-oxoheptanedioate  (cytosol)
   Genes: WP_018077235.1

7. Succinyldiaminopimelate transaminase, EC 2.6.1.17
   2-Oxoglutarate + N-Succinyl-LL-2,6-diaminoheptanedioate <=> L-Glutamate + N-Succinyl-2-L-amino-6-oxoheptanedioate  (cytosol)
   Genes: WP_018077234.1

8. Succinyl-diaminopimelate desuccinylase, EC 3.5.1.18
   H2O + N-Succinyl-LL-2,6-diaminoheptanedioate => LL-2,6-Diaminoheptanedioate + Succinate  (cytosol)
   Genes: WP_018077153.1

9. Diaminopimelate epimerase, EC 5.1.1.7
   LL-2,6-Diaminoheptanedioate <=> Meso-2,6-Diaminoheptanedioate  (cytosol)
   Genes: WP_018078458.1

10. Diaminopimelate decarboxylase, EC 4.1.1.20
   Meso-2,6-Diaminoheptanedioate + H+ => CO2 + L-Lysine  (cytosol)
   Genes: WP_018076923.1 or WP_018077812.1

11. Lysine decarboxylase, EC 4.1.1.18
   H+ + L-Lysine => 1,5-Diaminopentane + CO2  (cytosol)
   Genes: WP_018076279.1

12. Threonine synthase, EC 4.2.3.1
   H2O + O-Phospho-L-homoserine => Phosphate + L-Threonine  (cytosol)
   Genes: WP_018077504.1